# Cardiolipin Biosynthesis CL(22:5(4Z,7Z,10Z,13Z,16Z)/14:0/22:5(7Z,10Z,13Z,16Z,19Z)/22:5(4Z,7Z,10Z,13Z,16Z)) (SMP0229723)

Organism: Homo sapiens
Category: Metabolite Pathway / Metabolic

## Summary
Cardiolipin (CL) is an important component of the inner mitochondrial membrane where it constitutes about 20% of the total lipid composition. It is essential for the optimal function of numerous enzymes that are involved in mitochondrial energy metabolism (Wikipedia). Cardiolipin biosynthesis occurs mainly in the mitochondria, but there also exists an alternative synthesis route for CDP-diacylglycerol that takes place in the endoplasmic reticulum. This second route may supplement this pathway. All membrane-localized enzymes are coloured dark green in the image. First, dihydroxyacetone phosphate (or glycerone phosphate) from glycolysis is used by the cytosolic enzyme glycerol-3-phosphate dehydrogenase [NAD(+)] to synthesize sn-glycerol 3-phosphate. Second, the mitochondrial outer membrane enzyme glycerol-3-phosphate acyltransferase esterifies an acyl-group to the sn-1 position of sn-glycerol 3-phosphate to form 1-acyl-sn-glycerol 3-phosphate (lysophosphatidic acid or LPA). Third, the enzyme 1-acyl-sn-glycerol-3-phosphate acyltransferase converts LPA into phosphatidic acid (PA or 1,2-diacyl-sn-glycerol 3-phosphate) by esterifying an acyl-group to the sn-2 position of the glycerol backbone. PA is then transferred to the inner mitochondrial membrane to continue cardiolipin synthesis. Fourth, magnesium-dependent phosphatidate cytidylyltransferase catalyzes the conversion of PA into CDP-diacylglycerol. Fifth, CDP-diacylglycerol--glycerol-3-phosphate 3-phosphatidyltransferase synthesizes phosphatidylglycerophosphate (PGP). Sixth, phosphatidylglycerophosphatase and protein-tyrosine phosphatase dephosphorylates PGP to form phosphatidylglycerol (PG). Last, cardiolipin synthase catalyzes the synthesis of cardiolipin by transferring a phosphatidyl group from a second CDP-diacylglycerol to PG. It requires a divalent metal cation cofactor.

## Proteins
Glycerol-3-phosphate dehydrogenase [NAD(+)], cytoplasmic (GPD1, P21695); 1-Acyl-sn-glycerol-3-phosphate acyltransferase epsilon (AGPAT5, Q9NUQ2); Phosphatidate cytidylyltransferase 2 (CDS2, O95674); CDP-diacylglycerol--glycerol-3-phosphate 3-phosphatidyltransferase, mitochondrial (PGS1, Q32NB8); Phosphatidylglycerophosphatase and protein-tyrosine phosphatase 1 (PTPMT1, Q8WUK0); Cardiolipin synthase (CRLS1, Q9UJA2); Glycerol-3-phosphate acyltransferase

## Genes in the diagram
GPAM

## Metabolites
CDP-DG(22:5(7Z,10Z,13Z,16Z,19Z)/22:5(4Z,7Z,10Z,13Z,16Z)); Coenzyme A; Cytidine monophosphate; Cytidine triphosphate; Dihydroxyacetone phosphate; Glycerol 3-phosphate; Hydrogen Ion; LysoPA(22:5(4Z,7Z,10Z,13Z,16Z)/0:0); NAD; NADH; Osbondoyl-CoA; PA(22:5(4Z,7Z,10Z,13Z,16Z)/14:0); PG(16:0/16:0); Phosphate; Pyrophosphate; Tetradecanoyl-CoA ; Water

## Reactions among these elements
1. Dihydroxyacetone phosphate + NADH => Glycerol 3-phosphate + NAD; enzyme: Glycerol-3-phosphate dehydrogenase [NAD(+)], cytoplasmic (GPD1)
2. Osbondoyl-CoA + Glycerol 3-phosphate => Coenzyme A + LysoPA(22:5(4Z,7Z,10Z,13Z,16Z)/0:0); enzyme: Glycerol-3-phosphate acyltransferase (GPAM)

## References
PMID 16678169, PMID 21173190, PMID 22409430, PMID 16460752, PMID 24549054, PMID 7772607, PMID 14702039, PMID 17974005